# Cardiolipin Biosynthesis CL(i-12:0/a-15:0/18:2(9Z,11Z)/i-22:0) (SMP0049783, PW050691)

Organism: Homo sapiens
Category: Disease

## Steps
1. NADH + Dihydroxyacetone phosphate + Hydrogen Ion => NAD + Glycerol 3-phosphate; catalyst: Glycerol-3-phosphate dehydrogenase [NAD(+)], cytoplasmic (GPD1)
2. Isododecanoyl-CoA + Glycerol 3-phosphate => Coenzyme A + LPA(i-12:0/0:0); catalyst: Glycerol-3-phosphate acyltransferase 1, mitochondrial (GPAM)
3. LPA(i-12:0/0:0) + Anteisopentadecanoyl-CoA => Coenzyme A + PA(i-12:0/a-15:0); catalyst: 1-acyl-sn-glycerol-3-phosphate acyltransferase epsilon (AGPAT5)
4. Cytidine triphosphate + PA(i-12:0/a-15:0) => CDP-DG(i-12:0/a-15:0) + Pyrophosphate; catalyst: Phosphatidate cytidylyltransferase 2 (CDS2); EC 2.7.7.41
5. CDP-DG(i-12:0/a-15:0) + Glycerol 3-phosphate => Cytidine monophosphate + PGP(i-12:0/a-15:0); catalyst: CDP-diacylglycerol--glycerol-3-phosphate 3-phosphatidyltransferase, mitochondrial (PGS1); EC 2.7.8.5
6. Water + PGP(i-12:0/a-15:0) => PG(i-12:0/a-15:0) + Phosphate; catalyst: Phosphatidylglycerophosphatase and protein-tyrosine phosphatase 1 (PTPMT1)
7. CDP-DG(18:2(9Z,11Z)/i-22:0) + PG(i-12:0/a-15:0) => Cytidine monophosphate + CL(i-12:0/a-15:0/18:2(9Z,11Z)/i-22:0); catalyst: Cardiolipin synthase (CRLS1)

## Linked pathways
Glycolysis via Dihydroxyacetone phosphate

## Proteins
Phosphatidate cytidylyltransferase 2 (CDS2, O95674); Cardiolipin synthase (CRLS1, Q9UJA2); CDP-diacylglycerol--glycerol-3-phosphate 3-phosphatidyltransferase, mitochondrial (PGS1, Q32NB8); Glycerol-3-phosphate acyltransferase 1, mitochondrial (GPAM, Q9HCL2); Glycerol-3-phosphate dehydrogenase [NAD(+)], cytoplasmic (GPD1, P21695); Phosphatidylglycerophosphatase and protein-tyrosine phosphatase 1 (PTPMT1, Q8WUK0); 1-acyl-sn-glycerol-3-phosphate acyltransferase epsilon (AGPAT5, Q9NUQ2)

## Metabolites
Anteisopentadecanoyl-CoA; CDP-DG(18:2(9Z,11Z)/i-22:0); CDP-DG(i-12:0/a-15:0); CL(i-12:0/a-15:0/18:2(9Z,11Z)/i-22:0); Coenzyme A; Cytidine monophosphate; Cytidine triphosphate; Dihydroxyacetone phosphate; Glycerol 3-phosphate; Hydrogen Ion; Isododecanoyl-CoA; LPA(i-12:0/0:0); NAD; NADH; PA(i-12:0/a-15:0); PG(i-12:0/a-15:0); PGP(i-12:0/a-15:0); Phosphate; Pyrophosphate; Water

## Summary
Cardiolipin (CL) is an important component of the inner mitochondrial membrane where it constitutes about 20% of the total lipid composition. It is essential for the optimal function of numerous enzymes that are involved in mitochondrial energy metabolism. (Wikipedia) Cardiolipin biosynthesis occurs mainly in the mitochondria, but there also exists an alternative synthesis route for CDP-diacylglycerol that takes place in the endoplasmic reticulum. This second route may supplement this pathway. All membrane-localized enzymes are coloured dark green in the image. First, dihydroxyacetone phosphate (or glycerone phosphate) from glycolysis is used by the cytosolic enzyme glycerol-3-phosphate dehydrogenase [NAD(+)] to synthesize sn-glycerol 3-phosphate. Second, the mitochondrial outer membrane enzyme glycerol-3-phosphate acyltransferase esterifies an acyl-group to the sn-1 position of sn-glycerol 3-phosphate to form 1-acyl-sn-glycerol 3-phosphate (lysophosphatidic acid or LPA). Third, the enzyme 1-acyl-sn-glycerol-3-phosphate acyltransferase converts LPA into phosphatidic acid (PA or 1,2-diacyl-sn-glycerol 3-phosphate) by esterifying an acyl-group to the sn-2 position of the glycerol backbone. PA is then transferred to the inner mitochondrial membrane to continue cardiolipin synthesis. Fourth, magnesium-dependent phosphatidate cytidylyltransferase catalyzes the conversion of PA into CDP-diacylglycerol. Fifth, CDP-diacylglycerol--glycerol-3-phosphate 3-phosphatidyltransferase synthesizes phosphatidylglycerophosphate (PGP). Sixth, phosphatidylglycerophosphatase and protein-tyrosine phosphatase dephosphorylates PGP to form phosphatidylglycerol (PG). Last, cardiolipin synthase catalyzes the synthesis of cardiolipin by transferring a phosphatidyl group from a second CDP-diacylglycerol to PG. It requires a divalent metal cation cofactor. Newly synthesized cardiolipins undergo remodeling, a process carried out by the enzyme tafazzin. A mutated tafazzin gene disrupts this post-synthetic remodeling and causes Barth syndrome (BTHS), an X-linked human disease (PMID: 16973164). BTHS patients seem to lack acyl specificity and consequently, many potential cardiolipin species can exist (PMID: 16226238).

## References
PMID 16678169, PMID 21173190, PMID 22409430, PMID 18238778, PMID 16460752, PMID 24549054, PMID 7772607, PMID 14702039, PMID 17974005